Arginine and proline metabolism in an organism or community that the file does not name
Subsystem of 32194617_MC_GEM (izzymgm/SBMLfiles_kbase), a genome-scale metabolic model of an organism or community that the file does not name. It holds 10 reactions and 10 genes.
The model file names no subsystems; reactions are grouped by the subsystem or pathway that their identifiers have in BiGG, VMH, KEGG or MetaCyc, so a group may be only a fragment of its pathway.

- L-Aspartate + ATP + L-Citrulline → AMP + N(omega)-(L-Arginino)succinate + H+ + Diphosphate in the cytosol. Argininosuccinate synthase (EC 6.3.4.5), encoded by SK141_RS08930.
- N(omega)-(L-Arginino)succinate ⇌ L-Arginine + Fumarate in the cytosol. Argininosuccinate lyase (EC 4.3.2.1), encoded by SK141_RS08925.
- L-Arginine + H+ → Agmatine + CO2 in the cytosol. Arginine decarboxylase (EC 4.1.1.19), encoded by SK141_RS04405.
- S-Adenosylmethioninamine + Putrescine → 5-Methylthioadenosine + H+ + Spermidine in the cytosol. Spermidine synthase (EC 2.5.1.16), encoded by SK141_RS04400.
- 5-Methylthioadenosine + H2O → 5-Methylthio-D-ribose + Adenine in the cytosol. Methylthioadenosine nucleosidase (EC 3.2.2.16, 3.2.2.9), encoded by SK141_RS04800.
- 2 ATP + L-Glutamine + H2O + Bicarbonate → 2 ADP + Carbamoyl phosphate + L-Glutamate + 2 H+ + Phosphate in the cytosol. Carbamoyl-phosphate synthase (glutamine-hydrolysing) (EC 6.3.5.5), encoded by SK141_RS05630 and SK141_RS05635.
- ATP + L-Glutamate → ADP + L-Glutamate 5-phosphate in the cytosol. Glutamate 5-kinase (EC 2.7.2.11), encoded by SK141_RS05430.
- L-Glutamate 5-phosphate + H+ + NADPH → L-Glutamate 5-semialdehyde + NADP+ + Phosphate in the cytosol. Glutamate-5-semialdehyde dehydrogenase (EC 1.2.1.41), encoded by SK141_RS05425.
- L-Glutamate 5-semialdehyde ⇌ 1-Pyrroline-5-carboxylate + H2O + H+ in the cytosol. L-glutamate 5-semialdehyde dehydratase (spontaneous), no gene assigned.
- 1-Pyrroline-5-carboxylate + 2 H+ + NADPH → NADP+ + L-Proline in the cytosol. Pyrroline-5-carboxylate reductase (EC 1.5.1.2), encoded by SK141_RS05420.

Genes: SK141_RS08925, SK141_RS08930, SK141_RS04400, SK141_RS04405, SK141_RS04800, SK141_RS05420, SK141_RS05425, SK141_RS05430, SK141_RS05630, SK141_RS05635